One subsystem of Path2Models BMID000000141775, a genome-scale metabolic model of Bifidobacterium longum subsp. longum (strain JDM301): 2 reactions and 3 genes.
The model assigns no subsystems; reactions are grouped by the KEGG pathway of their KEGG reaction, so a group may be only a fragment of its pathway. Arrows are two-way because the pipeline did not curate directions.

- 2-oxoglutarate + L-tyrosine zwitterion <-> 3-(4-hydroxyphenyl)pyruvate + L-glutamate in the intracellular. L-tyrosine:2-oxoglutarate aminotransferase (EC 2.6.1.1, 2.6.1.5, 2.6.1.57, 2.6.1.9), encoded by BLJ_0962 or BLJ_1329.
- prephenate + NAD(+) <-> NADH(2-) + CO(2) + 3-(4-hydroxyphenyl)pyruvate in the intracellular. Prephenate:NAD+ oxidoreductase(decarboxylating) (EC 1.3.1.12, 1.3.1.43, 1.3.1.52), encoded by BLJ_1216.

Subsystem: Novobiocin biosynthesis